Model Exported from COBRA Toolbox (duartetorreserick/Genome-scale_metabolic_reconstruction): 1D-myo-inositol hexakisphosphate biosynthesis III (Spirodela polyrrhiza)
Organism: an organism or community that the file does not name
4 reactions and 1 gene.
The model file names no subsystems; reactions are grouped by the subsystem or pathway that their identifiers have in BiGG, VMH, KEGG or MetaCyc, so a group may be only a fragment of its pathway.

reaction | equation | compartment | EC | gene rule | PMID
MYO-INOSITOL-1-KINASE-RXN: ATP:myo-inositol 1-phosphotransferase | ATP + myo-inositol => H+ + ADP + 1D-myo-inositol 3-monophosphate | cytosol | 2.7.1.64 | G_PHVUL.008G261400 | -
RXN-7202 | ATP + 1D-myo-inositol 3-monophosphate => H+ + ADP + D-myo-inositol (3,4)-bisphosphate | cytosol | - | - | -
RXN-7203 | ATP + D-myo-inositol (3,4)-bisphosphate => H+ + ADP + D-myo-inositol (3,4,6)-trisphosphate | cytosol | - | - | -
RXN-7204 | ATP + D-myo-inositol (3,4,6)-trisphosphate => H+ + ADP + D-myo-inositol (3,4,5,6)-tetrakisphosphate | cytosol | - | - | -